One subsystem of filtered-Reactions.tbl (DriesClose/Validation-PaRMMoSaHN), a genome-scale metabolic model of an organism or community that the file does not name: 7 reactions and 3 genes.

1. L-Cysteine hydrogen-sulfide-lyase (deaminating; pyruvate-forming), EC 4.4.1.1, 4.2.1.15
   H2O + L-Cysteine => H+ + Pyruvate + NH3 + H2S  (cytosol)
   Genes: EABAIN_00305 or EABAIN_04230 or EABAIN_10765
   KEGG R00782; MetaNetX MNXR96994

2. L-Cystine L-Cysteine-lyase (deaminating), EC 4.4.1.1, 4.2.1.15
   H2O + L-Cystine <=> Pyruvate + NH3 + Thiocysteine  (cytosol)
   Genes: EABAIN_00305 or EABAIN_04230 or EABAIN_10765
   KEGG R02408; MetaNetX MNXR96943

3. Cystathionine L-homocysteine-lyase (deaminating), EC 4.4.1.13, 4.4.1.6, 4.4.1.8
   H2O + Cystathionine => Pyruvate + NH3 + Homocysteine  (cytosol)
   Genes: EABAIN_00305 or EABAIN_04230

4. Selenocystathionine L-homocysteine-lyase (deaminating), EC 4.4.1.13, 4.4.1.6, 4.4.1.8
   H2O + Selenocystathionine => Pyruvate + NH3 + Selenohomocysteine  (cytosol)
   Genes: EABAIN_00305 or EABAIN_04230
   KEGG R04941; MetaNetX MNXR104316

5. S-Alkyl-L-cysteine alkylthiol-lyase (deaminating), EC 4.4.1.13, 4.4.1.6, 4.4.1.8
   H2O + H+ + S-Alkyl-L-cysteine => Pyruvate + NH3 + Alkyl thiol  (cytosol)
   Genes: EABAIN_00305 or EABAIN_04230
   KEGG R02953; MetaNetX MNXR107849

6. RS-CH2-CH(NH3+)COO- thiol-lyase (deaminating), EC 4.4.1.13, 4.4.1.6, 4.4.1.8
   H2O + H+ + S-Aryl-L-cysteine => Pyruvate + NH3 + RSH  (cytosol)
   Genes: EABAIN_00305 or EABAIN_04230
   KEGG R03528; MetaNetX MNXR108231

7. L-cystathionine L-homocysteine-lyase (deaminating; pyruvate-forming), EC 4.4.1.13, 4.4.1.6, 4.4.1.8
   H2O + (2R)-2-azaniumyl-4-{[(2R)-2-azaniumyl-2-carboxylatoethyl]sulfanyl}butanoate => Pyruvate + NH3 + Homocysteine  (cytosol)
   Genes: EABAIN_00305 or EABAIN_04230

Genes: EABAIN_00305, EABAIN_04230, EABAIN_10765

Subsystem: glutathione-mediated detoxification I